succinate fermentation to butanoate in an organism or community that the file does not name
Subsystem of SRR22360830_bin.16 (ParkinsonLab/Chicken_microbiome), a genome-scale metabolic model of an organism or community that the file does not name. It holds 5 reactions.

- Acetate + Butyryl-CoA <=> Acetyl-CoA + Butyrate in the cytosol. Butanoyl-CoA:acetate CoA-transferase (EC 2.8.3.8), no gene assigned.
- Acetate + Acetoacetyl-CoA <=> Acetyl-CoA + Acetoacetate in the cytosol. Acetoacetyl-CoA:acetate CoA-transferase (EC 2.8.3.8), no gene assigned.
- H+ + Acetyl-CoA + 3-Hydroxy-5-oxohexanoate <=> Acetate + 3-Hydroxy-5-oxohexanoyl-CoA in the cytosol. 3-hydroxy-5-oxohexanoyl-CoA:acetate CoA-transferase (EC 2.8.3.8), no gene assigned.
- Acetate + Acyl-CoA => H+ + Acetyl-CoA + Alkanate in the cytosol. Acyl-CoA:acetate CoA-transferase (EC 2.8.3.8), no gene assigned.
- Acetyl-CoA + Hexanoate <=> Acetate + Hexanoyl-CoA in the cytosol. Acetyl-CoA:hexanoate-CoA transferase (EC 2.8.3.8), no gene assigned.